Unassigned in Acinetobacter lwoffii NIPH 478
Subsystem of AGORA2 Acinetobacter lwoffii NIPH 478, a genome-scale metabolic model of Acinetobacter lwoffii NIPH 478, version 2.01. It holds 5 reactions and 5 genes.

1. Propanoate:CoA ligase (AMP-forming) irreversible (r0318i)
   ATP + H+ + Propionate => Propinol adenylate + Diphosphate  (cytosol)
   Genes: WP_005108133.1 or F923_RS11860

2. Propinol Adenylate:Coa Ligase (AMP-Forming) Ec:6.2.1.17 Ec:6.2.1.1 (r0220)
   Propinol adenylate + CoA <=> AMP + H+ + Propanoyl-CoA  (cytosol)
   Genes: WP_005108133.1 or F923_RS11860

3. ATP:(R)-Glycerate 3-Phosphotransferase Ec:2.7.1.31 (r0339)
   ATP + D-glycerate => 3-Phospho-D-glycerate + ADP + H+  (cytosol)
   Genes: F923_RS10785

4. Isocitrate:NADP+ Oxidoreductase (Decarboxylating) Ec:1.1.1.42 (r0422)
   Isocitrate + NADP+ <=> oxalatosuccinate(3-) + H+ + NADPH  (cytosol)
   Genes: F923_RS01055 or F923_RS03510

5. Oxalosuccinate:NADP+ Oxidoreductase (Decarboxylating) Ec:1.1.1.42 (r0082)
   oxalatosuccinate(3-) + H+ => 2-Oxoglutarate + CO2  (cytosol)
   Genes: F923_RS01055 or F923_RS03510